# Metabolic pathways - Siniperca chuatsi (mandarin fish) (part 11 of 13)
KEGG pathway schu01100
Organism: Siniperca chuatsi (mandarin fish) (Eukaryotes > Animals > Fishes > other Teleostei)
The steps and any description are KEGG's general ones. This genome's genes are matched to them by orthology.

Further reactions
- 2-Acetyl-1-alkyl-sn-glycero-3-phosphocholine <=> 1-Organyl-2-lyso-sn-glycero-3-phosphocholine. 2-Acetyl-1-alkyl-sn-glycero-3-phosphocholine + H2O <=> 1-Organyl-2-lyso-sn-glycero-3-phosphocholine + Acetate (R04452, EC 3.1.1.47). Catalysed by platelet-activating factor acetylhydrolase: pla2g7 (122863698); platelet-activating factor acetylhydrolase IB subunit alpha: 122878811, 122888879; platelet-activating factor acetylhydrolase IB subunit beta/gamma: pafah1b3 (122881982), pafah1b2 (122888796).
- 1,2-Diacyl-sn-glycerol <=> Phosphatidate. ATP + 1,2-Diacyl-sn-glycerol <=> ADP + Phosphatidate (R02240, EC 2.7.1.107). Catalysed by diacylglycerol kinase (ATP): dgkab (122867438), si:dkey-172j4.3 (122870391), dgki (122871587), 122872195, dgke (122872627), dgkzb (122874400), 122878607, 122880135, dgkb (122881884), dgkaa (122883657), dgkh (122885596), dgkg (122885599).
- N-Acetyl-D-glucosamine 6-phosphate <=> D-Glucosamine 6-phosphate. N-Acetyl-D-glucosamine 6-phosphate + H2O <=> D-Glucosamine 6-phosphate + Acetate (R02059, EC 3.5.1.25). Catalysed by N-acetylglucosamine-6-phosphate deacetylase: amdhd2 (122869047).
- cis-4-Hydroxy-D-proline <=> 1-Pyrroline-4-hydroxy-2-carboxylate. cis-4-Hydroxy-D-proline + Oxygen <=> 1-Pyrroline-4-hydroxy-2-carboxylate + Hydrogen peroxide (R04221, EC 1.4.3.3). Catalysed by D-amino-acid oxidase: 122876127.
- 3-(Methylthio)propanoate <=> 1,2-Dihydroxy-5-(methylthio)pent-1-en-3-one. 1,2-Dihydroxy-5-(methylthio)pent-1-en-3-one + Oxygen <=> 3-(Methylthio)propanoate + Formate + CO (R07363, EC 1.13.11.53). Catalysed by 1,2-dihydroxy-3-keto-5-methylthiopentene dioxygenase: adi1.
- Ethylene oxide <=> Ethylene glycol. Ethylene oxide + H2O <=> Ethylene glycol (R05842, EC 3.3.2.10). Catalysed by soluble epoxide hydrolase / lipid-phosphate phosphatase: ephx2 (122871810).
- Phytic acid <=> 1-Diphosinositol pentakisphosphate. ATP + Phytic acid <=> ADP + 1-Diphosinositol pentakisphosphate (R05799, EC 2.7.4.24). Catalysed by inositol-hexakisphosphate/diphosphoinositol-pentakisphosphate 1-kinase: ppip5k1b (122874619), ppip5k1a (122880263).
- 1-Diphosinositol pentakisphosphate <=> 1D-myo-Inositol 1,5-bis(diphosphate) 2,3,4,6-tetrakisphosphate. ATP + 1-Diphosinositol pentakisphosphate <=> ADP + 1D-myo-Inositol 1,5-bis(diphosphate) 2,3,4,6-tetrakisphosphate (R10548, EC 2.7.4.21). Catalysed by inositol-hexakisphosphate 5-kinase: ip6k2b (122861953), ip6k1 (122882797), 122888763.
- Phytic acid <=> 5-PP-InsP5. ATP + Phytic acid <=> ADP + 5-PP-InsP5 (R09087, EC 2.7.4.21). Catalysed by inositol-hexakisphosphate 5-kinase: ip6k2b, ip6k1, 122888763.
- 5-PP-InsP5 <=> 1D-myo-Inositol 1,5-bis(diphosphate) 2,3,4,6-tetrakisphosphate. ATP + 5-PP-InsP5 <=> ADP + 1D-myo-Inositol 1,5-bis(diphosphate) 2,3,4,6-tetrakisphosphate (R08964, EC 2.7.4.24). Catalysed by inositol-hexakisphosphate/diphosphoinositol-pentakisphosphate 1-kinase: ppip5k1b, ppip5k1a.
- Calcidiol <=> Secalciferol. Calcidiol + 2 Reduced adrenal ferredoxin + 2 H+ + Oxygen <=> Secalciferol + 2 Oxidized adrenal ferredoxin + H2O (R09516, EC 1.14.15.16). Catalysed by vitamin D3 24-hydroxylase: cyp24a1 (122884848).
- Calcitriol <=> Calcitetrol. Calcitriol + 2 Reduced adrenal ferredoxin + 2 H+ + Oxygen <=> Calcitetrol + 2 Oxidized adrenal ferredoxin + H2O (R09515, EC 1.14.15.16). Catalysed by vitamin D3 24-hydroxylase: cyp24a1.
- 1-Acylglycerol <=> 1-Acyl-sn-glycerol 3-phosphate. ATP + 1-Acylglycerol <=> ADP + 1-Acyl-sn-glycerol 3-phosphate (R02757, EC 2.7.1.94). Catalysed by acylglycerol kinase: agk (122874906).
- 1-Acylglycerol <=> 1,2-Diacyl-sn-glycerol. Acyl-CoA + 1-Acylglycerol <=> CoA + 1,2-Diacyl-sn-glycerol (R03755, EC 2.3.1.22). Catalysed by 2-acylglycerol O-acyltransferase 2: mogat3a (122870212), mogat2 (122888430).
- 1-Acylglycerol <=> 1,2-Diacyl-sn-glycerol. 2,3-Dehydroacyl-CoA + 1-Acylglycerol <=> CoA + 1,2-Diacyl-sn-glycerol (R03756, EC 2.3.1.22). Catalysed by 2-acylglycerol O-acyltransferase 2: mogat3a, mogat2.
- Lactosylceramide <=> Globotriaosylceramide. H2O + Globotriaosylceramide <=> D-Galactose + Lactosylceramide (R05961, EC 3.2.1.22). Catalysed by alpha-galactosidase: gla.
- Globotriaosylceramide <=> Globoside. H2O + Globoside <=> N-Acetyl-D-galactosamine + Globotriaosylceramide (R05963, EC 3.2.1.52). Catalysed by hexosaminidase: hexb, hexa.
- Galactosylgloboside <=> Monosialylgalactosylgloboside. CMP-N-acetylneuraminate + Galactosylgloboside <=> CMP + Monosialylgalactosylgloboside (R05967, EC 2.4.3.2). Catalysed by beta-galactoside alpha-2,3-sialyltransferase (sialyltransferase 4A): 122864233; beta-galactoside alpha-2,3-sialyltransferase (sialyltransferase 4B): st3gal2.
- Monosialylgalactosylgloboside <=> V3(NeuAc)2-Gb5Cer. Monosialylgalactosylgloboside + CMP-N-acetylneuraminate <=> V3(NeuAc)2-Gb5Cer + CMP (R13175, EC 2.4.3.8). Catalysed by alpha-N-acetylneuraminate alpha-2,8-sialyltransferase (sialyltransferase 8A): st8sia1.
- Lactosylceramide <=> iGb3-Cer. UDP-D-galactose + Lactosylceramide <=> UDP + iGb3-Cer (R11320, EC 2.4.1.87). Catalysed by alpha-1,3-galactosyltransferase 2: 122886010.
- GM3 <=> GM2. UDP-N-acetyl-D-galactosamine + GM3 <=> UDP + GM2 (R05939, EC 2.4.1.92). Catalysed by (N-Acetylneuraminyl)-galactosylglucosylceramide N-acetylgalactosaminyltransferase: b4galnt1b (122867054), b4galnt1a (122883091).
- GM2 <=> GM1. UDP-D-galactose + GM2 <=> UDP + GM1 (R05941, EC 2.4.1.62). Catalysed by ganglioside galactosyltransferase: b3galt4 (122883364).
- GM1 <=> GD1a. CMP-N-acetylneuraminate + GM1 <=> CMP + GD1a (R05942, EC 2.4.3.2). Catalysed by beta-galactoside alpha-2,3-sialyltransferase (sialyltransferase 4A): 122864233; beta-galactoside alpha-2,3-sialyltransferase (sialyltransferase 4B): st3gal2.
- GD1a <=> GT1a. CMP-N-acetylneuraminate + GD1a <=> CMP + GT1a (R05943, EC 2.4.3.-). Catalysed by alpha-N-acetyl-neuraminate alpha-2,8-sialyltransferase (sialyltransferase 8E): st8sia5.
- GM2 <=> GM1. GM1 + H2O <=> GM2 + D-Galactose (R06010, EC 3.2.1.23). Catalysed by beta-galactosidase: glb1.
- GM3 <=> GM2. GM2 + H2O <=> GM3 + N-Acetyl-D-galactosamine (R06004, EC 3.2.1.52). Catalysed by hexosaminidase: hexb, hexa.
- GD3 <=> GD2. UDP-N-acetyl-D-galactosamine + GD3 <=> UDP + GD2 (R05946, EC 2.4.1.92). Catalysed by (N-Acetylneuraminyl)-galactosylglucosylceramide N-acetylgalactosaminyltransferase: b4galnt1b, b4galnt1a.
- GD2 <=> GD1b. UDP-D-galactose + GD2 <=> UDP + GD1b (R05948, EC 2.4.1.62). Catalysed by ganglioside galactosyltransferase: b3galt4.
- GD1b <=> GT1b. CMP-N-acetylneuraminate + GD1b <=> CMP + GT1b (R05949, EC 2.4.3.2). Catalysed by beta-galactoside alpha-2,3-sialyltransferase (sialyltransferase 4A): 122864233; beta-galactoside alpha-2,3-sialyltransferase (sialyltransferase 4B): st3gal2.
- GT1b <=> GQ1b. CMP-N-acetylneuraminate + GT1b <=> CMP + GQ1b (R05950, EC 2.4.99.-). Catalysed by alpha-N-acetyl-neuraminate alpha-2,8-sialyltransferase (sialyltransferase 8E): st8sia5.
- GT3 <=> GT2. UDP-N-acetyl-D-galactosamine + GT3 <=> UDP + GT2 (R05952, EC 2.4.1.92). Catalysed by (N-Acetylneuraminyl)-galactosylglucosylceramide N-acetylgalactosaminyltransferase: b4galnt1b, b4galnt1a.
- GT2 <=> GT1c. UDP-D-galactose + GT2 <=> UDP + GT1c (R05953, EC 2.4.1.62). Catalysed by ganglioside galactosyltransferase: b3galt4.
- Choline phosphate <=> Choline. Choline phosphate + H2O <=> Choline + Orthophosphate (R06871, EC 3.1.3.75). Catalysed by phosphoethanolamine/phosphocholine phosphatase: 122867193, phospho1 (122868973).
- Phosphatidylethanolamine <=> Phosphatidate. Phosphatidylethanolamine + H2O <=> Ethanolamine + Phosphatidate (R02051, EC 3.1.4.4). Catalysed by phospholipase D1/2: pld1a, pld1b, pld2; phospholipase D3/4: 122861343, pld3, pld7.
- Phosphatidylethanolamine <=> Phosphatidylserine. Phosphatidylethanolamine + L-Serine <=> Phosphatidylserine + Ethanolamine (R07376, EC 2.7.8.29). Catalysed by phosphatidylserine synthase 2: ptdss2 (122874228).
- CDP-diacylglycerol <=> Phosphatidylglycerophosphate. CDP-diacylglycerol + sn-Glycerol 3-phosphate <=> CMP + Phosphatidylglycerophosphate (R01801, EC 2.7.8.5). Catalysed by CDP-diacylglycerol---glycerol-3-phosphate 3-phosphatidyltransferase: 122867272.
- CDP-diacylglycerol + Phosphatidylglycerol <=> Cardiolipin. Phosphatidylglycerol + CDP-diacylglycerol <=> Cardiolipin + CMP (R02030, EC 2.7.8.41). Catalysed by cardiolipin synthase (CMP-forming): crls1 (122884756).
- D-Glucose 6-phosphate <=> D-Glucose. ATP + D-Glucose <=> ADP + D-Glucose 6-phosphate (R00299, EC 2.7.1.1, 2.7.1.2). Catalysed by hexokinase: 122872855, hkdc1, 122876032, hk2, 122887719; glucokinase: gck.
- D-Glucose 6-phosphate <=> D-Glucose. D-Glucose 6-phosphate + H2O <=> D-Glucose + Orthophosphate (R00303, EC 3.1.3.9). Catalysed by glucose-6-phosphatase: g6pc3, g6pc1a.2, g6pc1a.1, 122885851.
- D-Glucose 6-phosphate <=> D-Fructose 6-phosphate (R00771, EC 5.3.1.9). Catalysed by glucose-6-phosphate isomerase: gpib, gpia.
- D-Glucose 6-phosphate <=> 1D-myo-Inositol 3-phosphate (R07324, EC 5.5.1.4). Catalysed by myo-inositol-1-phosphate synthase: 122862093.
- D-Ornithine <=> 5-Amino-2-oxopentanoic acid. D-Ornithine + H2O + Oxygen <=> 5-Amino-2-oxopentanoic acid + Ammonia + Hydrogen peroxide (R02457, EC 1.4.3.3). Catalysed by D-amino-acid oxidase: 122876127.
- Lactosylceramide <=> Glucosylceramide. Lactosylceramide + H2O <=> Glucosylceramide + D-Galactose (R03355, EC 3.2.1.23). Catalysed by beta-galactosidase: glb1.
- Lactosylceramide <=> GA2. UDP-N-acetyl-D-galactosamine + Lactosylceramide <=> UDP + GA2 (R05938, EC 2.4.1.92). Catalysed by (N-Acetylneuraminyl)-galactosylglucosylceramide N-acetylgalactosaminyltransferase: b4galnt1b, b4galnt1a.
- GA2 <=> Asialo-GM1. UDP-D-galactose + GA2 <=> UDP + Asialo-GM1 (R05956, EC 2.4.1.62). Catalysed by ganglioside galactosyltransferase: b3galt4.
- Asialo-GM1 <=> GM1b. CMP-N-acetylneuraminate + Asialo-GM1 <=> CMP + GM1b (R05957, EC 2.4.3.2). Catalysed by beta-galactoside alpha-2,3-sialyltransferase (sialyltransferase 4A): 122864233; beta-galactoside alpha-2,3-sialyltransferase (sialyltransferase 4B): st3gal2.
- GM1b <=> GD1c. CMP-N-acetylneuraminate + GM1b <=> CMP + GD1c (R05958). Catalysed by alpha-N-acetyl-neuraminate alpha-2,8-sialyltransferase (sialyltransferase 8E): st8sia5.
- Lactosylceramide <=> Lactosylceramide sulfate. 3'-Phosphoadenylyl sulfate + Lactosylceramide <=> Adenosine 3',5'-bisphosphate + Lactosylceramide sulfate (R12960, EC 2.8.2.11). Catalysed by galactosylceramide sulfotransferase: gal3st1b, 122869438, 122873736, gal3st1a.
- Lactosylceramide sulfate <=> Gangliotriaosylceramide-II3 sulfate. UDP-N-acetyl-D-galactosamine + Lactosylceramide sulfate <=> UDP + Gangliotriaosylceramide-II3 sulfate (R12962, EC 2.4.1.92). Catalysed by (N-Acetylneuraminyl)-galactosylglucosylceramide N-acetylgalactosaminyltransferase: b4galnt1b, b4galnt1a.
- Lactosylceramide sulfate <=> Gangliotriaosylceramide-II3 sulfate. Gangliotriaosylceramide-II3 sulfate + H2O <=> Lactosylceramide sulfate + N-Acetyl-D-galactosamine (R12963, EC 3.2.1.52). Catalysed by hexosaminidase: hexb, hexa.
- Lactosylceramide <=> Lactosylceramide sulfate. Lactosylceramide sulfate + H2O <=> Lactosylceramide + Sulfate (R12961, EC 3.1.6.8). Catalysed by arylsulfatase A: arsa.
- Glutathione <=> Cys-Gly. Glutathione + H2O <=> Cys-Gly + L-Glutamate (R00494, EC 3.4.19.13). Catalysed by gamma-glutamyltranspeptidase / glutathione hydrolase: 122878329, 122882790, 122887181; gamma-glutamyltranspeptidase / glutathione hydrolase / leukotriene-C4 hydrolase: ggt1b (122865596), ggt5b (122865597), ggt1a (122876542), ggt5a (122876544).
- Cys-Gly <=> Glycine + L-Cysteine. Cys-Gly + H2O <=> L-Cysteine + Glycine (R00899, EC 3.4.11.1, 3.4.11.2). Catalysed by leucyl aminopeptidase: zgc:152830 (122876119); aminopeptidase N: 122873417, 122873439, anpeplb (122874315), 122874477; cytosol aminopeptidase: lap3 (122874012).
- Glutathione <=> (5-L-Glutamyl)-L-amino acid. Glutathione + L-Amino acid <=> Cys-Gly + (5-L-Glutamyl)-L-amino acid (R01262, EC 2.3.2.2). Catalysed by gamma-glutamyltranspeptidase / glutathione hydrolase: 122878329, 122882790, 122887181; gamma-glutamyltranspeptidase / glutathione hydrolase / leukotriene-C4 hydrolase: ggt1b, ggt5b, ggt1a, ggt5a.
- (5-L-Glutamyl)-L-amino acid <=> 5-Oxoproline. (5-L-Glutamyl)-L-amino acid <=> 5-Oxoproline + L-Amino acid (R03749, EC 4.3.2.9). Catalysed by gamma-glutamylcyclotransferase: ggcta, ggctb.
- Glutathione <=> R-S-Glutathione. RX + Glutathione <=> Halide + R-S-Glutathione (R03522, EC 2.5.1.18). Catalysed by glutathione S-transferase: mgst3b (122862427), 122864164, 122864166, gstt1b (122873391), gstt1a (122875740), gstt2 (122876013), 122883765, 122884398, gsta.1 (122884432), mgst3a (122887562); glutathione S-transferase kappa 1: gstk1 (122882090); glutathione transferase: lancl1 (122871784).
- R-S-Glutathione <=> R-S-Cysteinylglycine. R-S-Glutathione + H2O <=> R-S-Cysteinylglycine + L-Glutamate (R03916, EC 2.3.2.2). Catalysed by gamma-glutamyltranspeptidase / glutathione hydrolase: 122878329, 122882790, 122887181; gamma-glutamyltranspeptidase / glutathione hydrolase / leukotriene-C4 hydrolase: ggt1b, ggt5b, ggt1a, ggt5a.
- R-S-Cysteinylglycine <=> S-Substituted L-cysteine. R-S-Cysteinylglycine + H2O <=> S-Substituted L-cysteine + Glycine (R04951, EC 3.4.11.1, 3.4.11.2). Catalysed by leucyl aminopeptidase: zgc:152830; aminopeptidase N: 122873417, 122873439, anpeplb, 122874477; cytosol aminopeptidase: lap3.
- S-Substituted L-cysteine <=> S-Substituted N-acetyl-L-cysteine. Acetyl-CoA + S-Substituted L-cysteine <=> CoA + S-Substituted N-acetyl-L-cysteine (R04950, EC 2.3.1.80). Catalysed by N-acetyltransferase 8: nat8 (122861852), 122883485, nat8l2 (122884840).
- Glutathione disulfide <=> Glutathione. 2 Glutathione + NADP+ <=> Glutathione disulfide + NADPH + H+ (R00115, EC 1.8.1.7). Catalysed by glutathione reductase (NADPH): gsr (122880120).
- Glutathione <=> 5-Oxoproline + Cys-Gly. Glutathione <=> Cys-Gly + 5-Oxoproline (R11861, EC 4.3.2.7). Catalysed by glutathione-specific gamma-glutamylcyclotransferase: 122862421, chac1 (122863708), chac2 (122867647).
- Glutathione disulfide <=> Glutathione. Hydrogen peroxide + 2 Glutathione <=> Glutathione disulfide + 2 H2O (R00274, EC 1.11.1.9). Catalysed by glutathione peroxidase: gpx2 (122861686), gpx1b (122864774), gpx9 (122867354), gpx8 (122875868), gpx7 (122877589), gpx3 (122880824).
- Glutathione disulfide <=> Glutathione. Insulin + 2 Glutathione <=> Reduced insulin + Glutathione disulfide (R02824, EC 1.8.4.2). Catalysed by protein-disulfide reductase (glutathione): txndc12 (122887103).
- Glutathione disulfide <=> Glutathione. Lipid hydroperoxide + 2 Glutathione <=> Lipid + Glutathione disulfide + 2 H2O (R03167, EC 1.11.1.12). Catalysed by phospholipid-hydroperoxide glutathione peroxidase: gpx4a (122878234), 122886314.
- Glutathione disulfide <=> Glutathione. Protein dithiol + Glutathione disulfide <=> Protein disulfide + 2 Glutathione (R03915, EC 1.8.4.2). Catalysed by protein-disulfide reductase (glutathione): txndc12.
- Glutathione disulfide <=> Glutathione. 2 Glutathione + ROOH <=> Glutathione disulfide + H2O + ROH (R12578, EC 1.11.1.27). Catalysed by peroxiredoxin 6: prdx6, 122887569.
- Lc4Cer <=> 3'-isoLM1. CMP-N-acetylneuraminate + Lc4Cer <=> CMP + 3'-isoLM1 (R06153, EC 2.4.3.6). Catalysed by N-acetyllactosaminide alpha-2,3-sialyltransferase (sialyltransferase 6): st3gal3a (122877464), st3gal3b (122887257); beta-galactoside alpha-2,3-sialyltransferase (sialyltransferase 4C): st3gal4 (122879584).
- Paragloboside <=> nLc5Cer. UDP-N-acetyl-D-glucosamine + Paragloboside <=> UDP + nLc5Cer (R05975, EC 2.4.1.149). Catalysed by N-acetyllactosaminide beta-1,3-N-acetylglucosaminyltransferase: si:dkey-175m17.6 (122865466), b3gnt2a (122873125), si:dkey-160o24.3 (122879831); beta-1,3-N-acetylglucosaminyltransferase 3: 122884902.
- nLc5Cer <=> nLc6Cer. UDP-D-galactose + nLc5Cer <=> UDP + nLc6Cer (R06033, EC 2.4.1.-). Catalysed by beta-1,4-galactosyltransferase 1: 122866691, b4galt1l; beta-1,4-galactosyltransferase 3: si:dkey-199f5.8, b4galt3; beta-1,4-galactosyltransferase 4: b4galt4.
- IV2Fuc-nLc4Cer <=> III3,IV2Fuc-nLc4Cer. GDP-L-fucose + IV2Fuc-nLc4Cer <=> GDP + III3,IV2Fuc-nLc4Cer (R06095, EC 2.4.1.152, 2.4.1.-). Catalysed by 4-galactosyl-N-acetylglucosaminide 3-alpha-L-fucosyltransferase: fut9a (122862047); galactoside alpha-1,3-fucosyltransferase 4: 122879670.
- Paragloboside <=> III3Fuc-nLc4Cer. GDP-L-fucose + Paragloboside <=> GDP + III3Fuc-nLc4Cer (R06025, EC 2.4.1.152, 2.4.1.-). Catalysed by 4-galactosyl-N-acetylglucosaminide 3-alpha-L-fucosyltransferase: fut9a; galactoside alpha-1,3-fucosyltransferase 4: 122879670.
- L-Fucose <=> L-Fucono-1,5-lactone. L-Fucose + NAD+ <=> L-Fucono-1,5-lactone + NADH + H+ (R08926, EC 1.1.1.122). Catalysed by D-threo-aldose 1-dehydrogenase: hsd17b14.
- Dolichyl diphosphate <=> Dolichyl phosphate. Dolichyl diphosphate + H2O <=> Dolichyl phosphate + Orthophosphate (R01004, EC 3.6.1.43). Catalysed by dolichyldiphosphatase: dolpp1 (122866178).
- Peptide <=> L-Proline. Peptide + H2O <=> L-Proline + Peptide (R00135, EC 3.4.11.5). Catalysed by cytosol aminopeptidase: lap3.
- Pyridoxal <=> Pyridoxal phosphate. Pyridoxal phosphate + H2O <=> Pyridoxal + Orthophosphate (R00173, EC 3.1.3.74). Catalysed by pyridoxal phosphatase: 122876939; pyridoxal phosphate phosphatase PHOSPHO2: phospho2.
- P1,P3-Bis(5'-adenosyl) triphosphate <=> ADP. P1,P3-Bis(5'-adenosyl) triphosphate + H2O <=> ADP + AMP (R00187, EC 3.6.1.29). Catalysed by ectonucleotide pyrophosphatase/phosphodiesterase family member 4: enpp4 (122872213).
- 4-Hydroxy-2-oxoglutarate <=> Glyoxylate. 4-Hydroxy-2-oxoglutarate <=> Pyruvate + Glyoxylate (R00470, EC 4.1.3.16). Catalysed by 4-hydroxy-2-oxoglutarate aldolase: hoga1.
- L-Asparagine <=> L-Aspartate. L-Asparagine + H2O <=> L-Aspartate + Ammonia (R00485, EC 3.5.1.1). Catalysed by L-asparaginase / beta-aspartyl-peptidase: si:dkey-103j14.5 (122884415), asrgl1 (122884793).
- L-Asparagine <=> L-Aspartate. ATP + L-Aspartate + L-Glutamine + H2O <=> AMP + Diphosphate + L-Asparagine + L-Glutamate (R00578, EC 6.3.5.4). Catalysed by asparagine synthase (glutamine-hydrolysing): asns (122864381).
- ITP <=> IDP. ITP + H2O <=> IDP + Orthophosphate (R00719, EC 3.6.1.5). Catalysed by apyrase: entpd1, entpd3.
- IDP <=> IMP. IDP + H2O <=> IMP + Orthophosphate (R00961, EC 3.6.1.5, 3.6.1.6, 3.6.1.64). Catalysed by apyrase: entpd1, entpd3; soluble calcium-activated nucleotidase 1: cant1a, cant1b; ectonucleoside triphosphate diphosphohydrolase 4: entpd4; U8 snoRNA-decapping enzyme: zgc:103759 (122882682).
- ITP <=> IMP. ITP + H2O <=> IMP + Diphosphate (R00720, EC 3.6.1.66). Catalysed by XTP/dITP diphosphohydrolase: itpa.
- ITP <=> IDP. ATP + IDP <=> ADP + ITP (R00722, EC 2.7.4.6). Catalysed by adenylate/nucleoside-diphosphate kinase: ak9.
- Ethanol <=> Acetaldehyde. Ethanol + NADP+ <=> Acetaldehyde + NADPH + H+ (R00746, EC 1.1.1.2). Catalysed by alcohol dehydrogenase (NADP+): akr1a1a, akr1a1b.
- Ethanol <=> Acetaldehyde. Ethanol + NAD+ <=> Acetaldehyde + NADH + H+ (R00754, EC 1.1.1.1). Catalysed by S-(hydroxymethyl)glutathione dehydrogenase / alcohol dehydrogenase: 122861390, 122861391, 122879940, 122879941.
- D-Sorbitol <=> D-Fructose. D-Sorbitol + NAD+ <=> D-Fructose + NADH + H+ (R00875, EC 1.1.1.14). Catalysed by L-iditol 2-dehydrogenase: sord.
- P1,P4-Bis(5'-uridyl) tetraphosphate <=> UTP. P1,P4-Bis(5'-uridyl) tetraphosphate + H2O <=> UTP + UMP (R00969, EC 3.6.1.17). Catalysed by bis(5'-nucleosidyl)-tetraphosphatase: nudt2.
- Dolichyl phosphate D-mannose <=> GDP-mannose + Dolichyl phosphate. GDP-mannose + Dolichyl phosphate <=> GDP + Dolichyl phosphate D-mannose (R01009, EC 2.4.1.83). Catalysed by dolichol-phosphate mannosyltransferase: dpm1 (122882965); dolichol phosphate-mannose biosynthesis regulatory protein: dpm2; dolichol-phosphate mannosyltransferase subunit 3: dpm3 (122864872).
- D-Ribose <=> D-Ribose 5-phosphate. ATP + D-Ribose <=> ADP + D-Ribose 5-phosphate (R01051, EC 2.7.1.15). Catalysed by ribokinase: rbks (122861476).
- ADP-ribose <=> D-Ribose 5-phosphate. ADP-ribose + H2O <=> AMP + D-Ribose 5-phosphate (R01054, EC 3.6.1.13, 3.6.1.53). Catalysed by manganese-dependent ADP-ribose/CDP-alcohol diphosphatase: adprm (122867153); ADP-ribose diphosphatase / 8-oxo-dGDP phosphatase / ADP-D-ribose pyrophosphorylase: nudt5 (122871379).
- Histamine <=> L-Histidine. L-Histidine <=> Histamine + CO2 (R01167, EC 4.1.1.22). Catalysed by histidine decarboxylase: hdc (122875478).
- P1,P4-Bis(5'-guanosyl) tetraphosphate <=> GTP. P1,P4-Bis(5'-guanosyl) tetraphosphate + H2O <=> GTP + GMP (R01232, EC 3.6.1.17). Catalysed by bis(5'-nucleosidyl)-tetraphosphatase: nudt2.
- 2-Oxosuccinamate <=> Oxaloacetate. 2-Oxosuccinamate + H2O <=> Oxaloacetate + Ammonia (R00348, EC 3.5.1.3). Catalysed by omega-amidase: nit2.
- Acyl-[acyl-carrier protein] <=> trans-2,3-Dehydroacyl-[acyl-carrier protein]. Acyl-[acyl-carrier protein] + NADP+ <=> trans-2,3-Dehydroacyl-[acyl-carrier protein] + NADPH + H+ (R01404, EC 1.3.1.-). Catalysed by fatty acid synthase, animal type: fasn; mitochondrial enoyl-[acyl-carrier protein] reductase / trans-2-enoyl-CoA reductase: mecr.
- D-Xylose <=> D-Xylonolactone. D-Xylose + NADP+ <=> D-Xylonolactone + NADPH + H+ (R01430, EC 1.1.1.179). Catalysed by dihydrodiol dehydrogenase / D-xylose 1-dehydrogenase (NADP): dhdh.2 (122879917).
- D-Xylose <=> Xylitol. Xylitol + NADP+ <=> D-Xylose + NADPH + H+ (R01431, EC 1.1.1.21). Catalysed by aldehyde reductase: 122871099.
- Cob(I)alamin <=> Cobamide coenzyme. ATP + Cob(I)alamin <=> Triphosphate + Cobamide coenzyme (R01492, EC 2.5.1.17). Catalysed by cob(I)alamin adenosyltransferase: mmab.
- Deoxycytidine <=> dCMP. dCMP + H2O <=> Deoxycytidine + Orthophosphate (R01664, EC 3.1.3.5, 3.1.3.89). Catalysed by 5'-deoxynucleotidase: hddc2; 5'-nucleotidase: 122861402, nt5e.
- Deoxycytidine <=> dCMP. ATP + Deoxycytidine <=> ADP + dCMP (R01666, EC 2.7.1.74). Catalysed by deoxycitidine/deoxyadenosine/deoxyguanosine kinase: dck, 122888278.
- Pyridoxal <=> 4-Pyridoxate. Pyridoxal + Oxygen + H2O <=> 4-Pyridoxate + Hydrogen peroxide (R01709, EC 1.2.3.1). Catalysed by aldehyde oxidase: aox6.
- Pyridoxal <=> Pyridoxamine. Pyridoxamine + H2O + Oxygen <=> Pyridoxal + Ammonia + Hydrogen peroxide (R01710, EC 1.4.3.5). Catalysed by pyridoxamine 5'-phosphate oxidase: pnpo.
- Pyridoxal <=> Pyridoxine. Pyridoxine + Oxygen <=> Pyridoxal + Hydrogen peroxide (R01711, EC 1.4.3.5). Catalysed by pyridoxamine 5'-phosphate oxidase: pnpo.
- (R)-S-Lactoylglutathione <=> (R)-Lactate. (R)-S-Lactoylglutathione + H2O <=> Glutathione + (R)-Lactate (R01736, EC 3.1.2.6). Catalysed by hydroxyacylglutathione hydrolase: 122868721.
- D-Sorbitol <=> alpha-D-Glucose. D-Sorbitol + NADP+ <=> alpha-D-Glucose + NADPH + H+ (R01787, EC 1.1.1.21). Catalysed by aldehyde reductase: 122871099.
- Sedoheptulose <=> Sedoheptulose 7-phosphate. ATP + Sedoheptulose <=> ADP + Sedoheptulose 7-phosphate (R01844, EC 2.7.1.14). Catalysed by sedoheptulokinase: shpk (122888106).
- D-Glucosamine <=> D-Glucosamine 6-phosphate. ATP + D-Glucosamine <=> ADP + D-Glucosamine 6-phosphate (R01961, EC 2.7.1.1). Catalysed by hexokinase: 122872855, hkdc1, 122876032, hk2, 122887719.
- Histamine <=> Imidazole-4-acetaldehyde. Histamine + Oxygen + H2O <=> Imidazole-4-acetaldehyde + Ammonia + Hydrogen peroxide (R02150, EC 1.4.3.22). Catalysed by diamine oxidase: aoc1.
- Imidazole-4-acetaldehyde <=> Imidazole-4-acetate. Imidazole-4-acetaldehyde + NAD+ + H2O <=> Imidazole-4-acetate + NADH + H+ (R04065, EC 1.2.1.3). Catalysed by aldehyde dehydrogenase (NAD+): aldh16a1, 122878954, 122878955, 122880938, aldh3a2b; aldehyde dehydrogenase family 9 member A1: 122877642, aldh9a1b; aldehyde dehydrogenase family 7 member A1: aldh7a1.
- Histamine <=> N-Methylhistamine. S-Adenosyl-L-methionine + Histamine <=> S-Adenosyl-L-homocysteine + N-Methylhistamine (R02155, EC 2.1.1.8). Catalysed by histamine N-methyltransferase: hnmt (122886117).
- N-Methylhistamine <=> Methylimidazole acetaldehyde. N-Methylhistamine + H2O + Oxygen <=> Methylimidazole acetaldehyde + Ammonia + Hydrogen peroxide (R04674, EC 1.4.3.22, 1.4.3.4). Catalysed by monoamine oxidase: si:ch211-127i16.2, maoa; diamine oxidase: aoc1.
- Methylimidazole acetaldehyde <=> Methylimidazoleacetic acid. Methylimidazole acetaldehyde + NAD+ + H2O <=> Methylimidazoleacetic acid + NADH + H+ (R04996, EC 1.2.1.5). Catalysed by aldehyde dehydrogenase (NAD(P)+): aldh3b1, aldh3b4.
- 5alpha-Pregnane-3,20-dione <=> Progesterone. 5alpha-Pregnane-3,20-dione + NADP+ <=> Progesterone + NADPH + H+ (R02208, EC 1.3.1.22). Catalysed by 3-oxo-5-alpha-steroid 4-dehydrogenase 1: srd5a1; 3-oxo-5-alpha-steroid 4-dehydrogenase 2: 122874006, srd5a2b; 3-oxo-5-alpha-steroid 4-dehydrogenase 3 / polyprenol reductase: srd5a3.
- Prostaglandin H2 <=> Prostaglandin G2. Prostaglandin H2 + Acceptor + H2O <=> Prostaglandin G2 + Reduced acceptor (R00073, EC 1.14.99.1). Catalysed by prostaglandin-endoperoxide synthase 1: pdcl (122865993); prostaglandin-endoperoxide synthase 2: ptgs2b (122877625).
- Prostaglandin G2 <=> Arachidonate. Arachidonate + 2 Oxygen <=> Prostaglandin G2 (R01590, EC 1.14.99.1). Catalysed by prostaglandin-endoperoxide synthase 1: pdcl; prostaglandin-endoperoxide synthase 2: ptgs2b.
- Arachidonate <=> Phosphatidylcholine. Phosphatidylcholine + H2O <=> 1-Acyl-sn-glycero-3-phosphocholine + Arachidonate (R01317, EC 3.1.1.4). Catalysed by secretory phospholipase A2: 122865926, 122865927, pla2g3, pla2g10, 122872315, pla2g12a, pla2g1b, 122876655, proca1, pla2g12b; cytosolic phospholipase A2: 122869250, pla2g4ab, pla2g4f.1; calcium-independent phospholipase A2: pla2g6; HRAS-like suppressor 3: 122861939, plaat1l, 122880254.
- Arachidonate <=> 12(S)-HPETE. Arachidonate + Oxygen <=> 12(S)-HPETE (R01596, EC 1.13.11.31). Catalysed by arachidonate 12-lipoxygenase: alox12 (122869982).
- Arachidonate <=> 14,15-EET. Arachidonate + Oxygen + NADPH + H+ <=> 14,15-EET + NADP+ + H2O (R07048, EC 1.14.14.1). Catalysed by cytochrome P450 family 2 subfamily J: 122878258.
- 14,15-EET <=> 14,15-DHET. 14,15-EET + H2O <=> 14,15-DHET (R07108, EC 3.3.2.10). Catalysed by soluble epoxide hydrolase / lipid-phosphate phosphatase: ephx2.
- Arachidonate <=> 11,12-EET. Arachidonate + Oxygen + NADPH + H+ <=> 11,12-EET + NADP+ + H2O (R07050, EC 1.14.14.1). Catalysed by cytochrome P450 family 2 subfamily J: 122878258.
- 11,12-EET <=> 11,12-DHET. 11,12-EET + H2O <=> 11,12-DHET (R07109, EC 3.3.2.10). Catalysed by soluble epoxide hydrolase / lipid-phosphate phosphatase: ephx2.
- Arachidonate <=> 8,9-EET. Arachidonate + Oxygen + NADPH + H+ <=> 8,9-EET + NADP+ + H2O (R07051, EC 1.14.14.1). Catalysed by cytochrome P450 family 2 subfamily J: 122878258.
- 8,9-EET <=> 8,9-DHET. 8,9-EET + H2O <=> 8,9-DHET (R07110, EC 3.3.2.10). Catalysed by soluble epoxide hydrolase / lipid-phosphate phosphatase: ephx2.
- Arachidonate <=> 5,6-EET. Arachidonate + Oxygen + NADPH + H+ <=> 5,6-EET + NADP+ + H2O (R07052, EC 1.14.14.1). Catalysed by cytochrome P450 family 2 subfamily J: 122878258.
- 5,6-EET <=> 5,6-DHET. 5,6-EET + H2O <=> 5,6-DHET (R07111, EC 3.3.2.10). Catalysed by soluble epoxide hydrolase / lipid-phosphate phosphatase: ephx2.
- Prostaglandin H2 <=> Prostaglandin I2 (R02267, EC 5.3.99.4). Catalysed by prostacyclin synthase: 122862985, ptgis (122865806).
- Prostaglandin D2 <=> Prostaglandin H2. Prostaglandin H2 <=> Prostaglandin D2 (R02266, EC 5.3.99.2). Catalysed by prostaglandin-H2 D-isomerase: 122866780.
- Thromboxane A2 <=> Prostaglandin H2. Prostaglandin H2 <=> Thromboxane A2 (R02268, EC 5.3.99.5). Catalysed by thromboxane-A synthase: tbxas1 (122875316).
- Nicotinamide-beta-riboside <=> Nicotinamide. Nicotinamide-beta-riboside + Orthophosphate <=> Nicotinamide + alpha-D-Ribose 1-phosphate (R02294, EC 2.4.2.1). Catalysed by purine-nucleoside phosphorylase: pnp4a, pnp5a, pnp6, pnp5b.
- Nicotinamide-beta-riboside <=> Nicotinamide D-ribonucleotide. Nicotinamide D-ribonucleotide + H2O <=> Nicotinamide-beta-riboside + Orthophosphate (R02323, EC 3.1.3.5). Catalysed by 5'-nucleotidase: 122861402, nt5e.
- Nicotinamide D-ribonucleotide <=> NAD+. NAD+ + H2O <=> AMP + Nicotinamide D-ribonucleotide (R00103, EC 3.6.1.22, 3.6.1.9). Catalysed by ectonucleotide pyrophosphatase/phosphodiesterase family member 1/3: enpp1, 122864476; NAD+ diphosphatase: nudt13, nudt12.
- Nicotinamide D-ribonucleotide <=> NAD+. ATP + Nicotinamide D-ribonucleotide <=> Diphosphate + NAD+ (R00137, EC 2.7.7.1, 2.7.7.18). Catalysed by nicotinamide mononucleotide adenylyltransferase: 122883773, 122886689.
- Nicotinamide D-ribonucleotide <=> Nicotinamide. Nicotinamide D-ribonucleotide + Diphosphate <=> Nicotinamide + 5-Phospho-alpha-D-ribose 1-diphosphate (R01271, EC 2.4.2.12). Catalysed by nicotinamide phosphoribosyltransferase: nampt1 (122871073), nampt2 (122883610).
- Nicotinamide-beta-riboside <=> Nicotinamide D-ribonucleotide. ATP + Nicotinamide-beta-riboside <=> ADP + Nicotinamide D-ribonucleotide (R02324, EC 2.7.1.22). Catalysed by nicotinamide/nicotinate riboside kinase: mibp2, nmrk1, mibp, 122886746.
